# Fatty acid metabolism - Ferruginibacter lapsinanis
KEGG pathway flp01212
Organism: Ferruginibacter lapsinanis (Prokaryotes > Bacteria > Bacteroidota > Ferruginibacter)
Projected from a reference pathway through KEGG orthologs, so not all of it need apply to this organism.
Only part of this genome's gene assignments is listed here.
Class: Pathway map

Fatty acid biosynthesis, elongation (module M00083, complete in this genome):
1. Acetyl-[acyl-carrier protein] + Malonyl-[acyl-carrier protein] => Acetoacetyl-[acp]. Acetyl-[acyl-carrier protein] + Malonyl-[acyl-carrier protein] <=> Acetoacetyl-[acp] + CO2 + Acyl-carrier protein (R04355, EC 2.3.1.179). Catalysed by 3-oxoacyl-[acyl-carrier-protein] synthase II: fabF (LK994_06620).
2. Acetoacetyl-[acp] => (3R)-3-Hydroxybutanoyl-[acyl-carrier protein]. (3R)-3-Hydroxybutanoyl-[acyl-carrier protein] + NADP+ <=> Acetoacetyl-[acp] + NADPH + H+ (R04533, EC 1.1.1.100). Catalysed by 3-oxoacyl-[acyl-carrier protein] reductase: fabG (LK994_05060).
3. (3R)-3-Hydroxybutanoyl-[acyl-carrier protein] => But-2-enoyl-[acyl-carrier protein]. (3R)-3-Hydroxybutanoyl-[acyl-carrier protein] <=> But-2-enoyl-[acyl-carrier protein] + H2O (R04428, EC 4.2.1.59). Catalysed by UDP-3-O-[3-hydroxymyristoyl] N-acetylglucosamine deacetylase / 3-hydroxyacyl-[acyl-carrier-protein] dehydratase: LK994_02775.
4. But-2-enoyl-[acyl-carrier protein] => Butyryl-[acp]. Butyryl-[acp] + NAD+ <=> But-2-enoyl-[acyl-carrier protein] + NADH + H+ (R04429, EC 1.3.1.9). Catalysed by enoyl-[acyl-carrier protein] reductase I: LK994_14235; enoyl-[acyl-carrier protein] reductase II: LK994_02115. Alternatively: Butyryl-[acp] + NADP+ <=> But-2-enoyl-[acyl-carrier protein] + NADPH + H+ (R04430, EC 1.3.1.10). Catalysed by enoyl-[acyl-carrier protein] reductase I: LK994_14235.
5. Butyryl-[acp] + Malonyl-[acyl-carrier protein] => 3-Oxohexanoyl-[acp]. Butyryl-[acp] + Malonyl-[acyl-carrier protein] <=> 3-Oxohexanoyl-[acp] + CO2 + Acyl-carrier protein (R04952, EC 2.3.1.179). Catalysed by 3-oxoacyl-[acyl-carrier-protein] synthase II: fabF.
6. 3-Oxohexanoyl-[acp] => (3R)-3-Hydroxyhexanoyl-[acyl-carrier protein]. (3R)-3-Hydroxyhexanoyl-[acyl-carrier protein] + NADP+ <=> 3-Oxohexanoyl-[acp] + NADPH + H+ (R04953, EC 1.1.1.100). Catalysed by 3-oxoacyl-[acyl-carrier protein] reductase: fabG.
7. (3R)-3-Hydroxyhexanoyl-[acyl-carrier protein] => trans-Hex-2-enoyl-[acp]. (3R)-3-Hydroxyhexanoyl-[acyl-carrier protein] <=> trans-Hex-2-enoyl-[acp] + H2O (R04954, EC 4.2.1.59). Catalysed by UDP-3-O-[3-hydroxymyristoyl] N-acetylglucosamine deacetylase / 3-hydroxyacyl-[acyl-carrier-protein] dehydratase: LK994_02775.
8. trans-Hex-2-enoyl-[acp] => Hexanoyl-[acp]. Hexanoyl-[acp] + NAD+ <=> trans-Hex-2-enoyl-[acp] + NADH + H+ (R04955, EC 1.3.1.9). Catalysed by enoyl-[acyl-carrier protein] reductase I: LK994_14235; enoyl-[acyl-carrier protein] reductase II: LK994_02115. Alternatively: Hexanoyl-[acp] + NADP+ <=> trans-Hex-2-enoyl-[acp] + NADPH + H+ (R04956, EC 1.3.1.10). Catalysed by enoyl-[acyl-carrier protein] reductase I: LK994_14235.
9. Hexanoyl-[acp] + Malonyl-[acyl-carrier protein] => 3-Oxooctanoyl-[acp]. Hexanoyl-[acp] + Malonyl-[acyl-carrier protein] <=> 3-Oxooctanoyl-[acp] + CO2 + Acyl-carrier protein (R04957, EC 2.3.1.179). Catalysed by 3-oxoacyl-[acyl-carrier-protein] synthase II: fabF.
10. 3-Oxooctanoyl-[acp] => (3R)-3-Hydroxyoctanoyl-[acyl-carrier protein]. (3R)-3-Hydroxyoctanoyl-[acyl-carrier protein] + NADP+ <=> 3-Oxooctanoyl-[acp] + NADPH + H+ (R04536, EC 1.1.1.100). Catalysed by 3-oxoacyl-[acyl-carrier protein] reductase: fabG.
11. (3R)-3-Hydroxyoctanoyl-[acyl-carrier protein] => trans-Oct-2-enoyl-[acp]. (3R)-3-Hydroxyoctanoyl-[acyl-carrier protein] <=> trans-Oct-2-enoyl-[acp] + H2O (R04537, EC 4.2.1.59). Catalysed by UDP-3-O-[3-hydroxymyristoyl] N-acetylglucosamine deacetylase / 3-hydroxyacyl-[acyl-carrier-protein] dehydratase: LK994_02775.
12. trans-Oct-2-enoyl-[acp] => Octanoyl-[acp]. Octanoyl-[acp] + NAD+ <=> trans-Oct-2-enoyl-[acp] + NADH + H+ (R04958, EC 1.3.1.9). Catalysed by enoyl-[acyl-carrier protein] reductase I: LK994_14235; enoyl-[acyl-carrier protein] reductase II: LK994_02115. Alternatively: Octanoyl-[acp] + NADP+ <=> trans-Oct-2-enoyl-[acp] + NADPH + H+ (R04959, EC 1.3.1.10). Catalysed by enoyl-[acyl-carrier protein] reductase I: LK994_14235.
13. Octanoyl-[acp] + Malonyl-[acyl-carrier protein] => 3-Oxodecanoyl-[acp]. Octanoyl-[acp] + Malonyl-[acyl-carrier protein] <=> 3-Oxodecanoyl-[acp] + CO2 + Acyl-carrier protein (R04960, EC 2.3.1.179). Catalysed by 3-oxoacyl-[acyl-carrier-protein] synthase II: fabF.
14. 3-Oxodecanoyl-[acp] => (3R)-3-Hydroxydecanoyl-[acyl-carrier protein]. (3R)-3-Hydroxydecanoyl-[acyl-carrier protein] + NADP+ <=> 3-Oxodecanoyl-[acp] + NADPH (R04534, EC 1.1.1.100). Catalysed by 3-oxoacyl-[acyl-carrier protein] reductase: fabG.
15. (3R)-3-Hydroxydecanoyl-[acyl-carrier protein] => trans-Dec-2-enoyl-[acp]. (3R)-3-Hydroxydecanoyl-[acyl-carrier protein] <=> trans-Dec-2-enoyl-[acp] + H2O (R04535, EC 4.2.1.59). Catalysed by UDP-3-O-[3-hydroxymyristoyl] N-acetylglucosamine deacetylase / 3-hydroxyacyl-[acyl-carrier-protein] dehydratase: LK994_02775.
16. trans-Dec-2-enoyl-[acp] => Decanoyl-[acp]. Decanoyl-[acp] + NAD+ <=> trans-Dec-2-enoyl-[acp] + NADH + H+ (R04961, EC 1.3.1.9). Catalysed by enoyl-[acyl-carrier protein] reductase I: LK994_14235; enoyl-[acyl-carrier protein] reductase II: LK994_02115. Alternatively: Decanoyl-[acp] + NADP+ <=> trans-Dec-2-enoyl-[acp] + NADPH + H+ (R04962, EC 1.3.1.10). Catalysed by enoyl-[acyl-carrier protein] reductase I: LK994_14235.
17. Decanoyl-[acp] + Malonyl-[acyl-carrier protein] => 3-Oxododecanoyl-[acp]. Decanoyl-[acp] + Malonyl-[acyl-carrier protein] <=> 3-Oxododecanoyl-[acp] + CO2 + Acyl-carrier protein (R04963, EC 2.3.1.179). Catalysed by 3-oxoacyl-[acyl-carrier-protein] synthase II: fabF.
18. 3-Oxododecanoyl-[acp] => (3R)-3-Hydroxydodecanoyl-[acyl-carrier protein]. (3R)-3-Hydroxydodecanoyl-[acyl-carrier protein] + NADP+ <=> 3-Oxododecanoyl-[acp] + NADPH + H+ (R04964, EC 1.1.1.100). Catalysed by 3-oxoacyl-[acyl-carrier protein] reductase: fabG.
19. (3R)-3-Hydroxydodecanoyl-[acyl-carrier protein] => trans-Dodec-2-enoyl-[acp]. (3R)-3-Hydroxydodecanoyl-[acyl-carrier protein] <=> trans-Dodec-2-enoyl-[acp] + H2O (R04965, EC 4.2.1.59). Catalysed by UDP-3-O-[3-hydroxymyristoyl] N-acetylglucosamine deacetylase / 3-hydroxyacyl-[acyl-carrier-protein] dehydratase: LK994_02775.
20. trans-Dodec-2-enoyl-[acp] => Dodecanoyl-[acyl-carrier protein]. Dodecanoyl-[acyl-carrier protein] + NAD+ <=> trans-Dodec-2-enoyl-[acp] + NADH + H+ (R04724, EC 1.3.1.9). Catalysed by enoyl-[acyl-carrier protein] reductase I: LK994_14235; enoyl-[acyl-carrier protein] reductase II: LK994_02115. Alternatively: Dodecanoyl-[acyl-carrier protein] + NADP+ <=> trans-Dodec-2-enoyl-[acp] + NADPH + H+ (R04725, EC 1.3.1.10). Catalysed by enoyl-[acyl-carrier protein] reductase I: LK994_14235.
21. Dodecanoyl-[acyl-carrier protein] + Malonyl-[acyl-carrier protein] => 3-Oxotetradecanoyl-[acp]. Dodecanoyl-[acyl-carrier protein] + Malonyl-[acyl-carrier protein] <=> 3-Oxotetradecanoyl-[acp] + CO2 + Acyl-carrier protein (R04726, EC 2.3.1.179). Catalysed by 3-oxoacyl-[acyl-carrier-protein] synthase II: fabF.
22. 3-Oxotetradecanoyl-[acp] => (3R)-3-Hydroxytetradecanoyl-[acyl-carrier protein]. (3R)-3-Hydroxytetradecanoyl-[acyl-carrier protein] + NADP+ <=> 3-Oxotetradecanoyl-[acp] + NADPH + H+ (R04566, EC 1.1.1.100). Catalysed by 3-oxoacyl-[acyl-carrier protein] reductase: fabG.
23. (3R)-3-Hydroxytetradecanoyl-[acyl-carrier protein] => trans-Tetradec-2-enoyl-[acp]. (3R)-3-Hydroxytetradecanoyl-[acyl-carrier protein] <=> trans-Tetradec-2-enoyl-[acp] + H2O (R04568, EC 4.2.1.59). Catalysed by UDP-3-O-[3-hydroxymyristoyl] N-acetylglucosamine deacetylase / 3-hydroxyacyl-[acyl-carrier-protein] dehydratase: LK994_02775.
24. trans-Tetradec-2-enoyl-[acp] => Tetradecanoyl-[acp]. Tetradecanoyl-[acp] + NAD+ <=> trans-Tetradec-2-enoyl-[acp] + NADH + H+ (R04966, EC 1.3.1.9). Catalysed by enoyl-[acyl-carrier protein] reductase I: LK994_14235; enoyl-[acyl-carrier protein] reductase II: LK994_02115. Alternatively: Tetradecanoyl-[acp] + NADP+ <=> trans-Tetradec-2-enoyl-[acp] + NADPH + H+ (R04967, EC 1.3.1.10). Catalysed by enoyl-[acyl-carrier protein] reductase I: LK994_14235.
25. Tetradecanoyl-[acp] + Malonyl-[acyl-carrier protein] => 3-Oxohexadecanoyl-[acp]. Tetradecanoyl-[acp] + Malonyl-[acyl-carrier protein] <=> 3-Oxohexadecanoyl-[acp] + CO2 + Acyl-carrier protein (R04968, EC 2.3.1.179). Catalysed by 3-oxoacyl-[acyl-carrier-protein] synthase II: fabF.
26. 3-Oxohexadecanoyl-[acp] => (3R)-3-Hydroxypalmitoyl-[acyl-carrier protein]. (3R)-3-Hydroxypalmitoyl-[acyl-carrier protein] + NADP+ <=> 3-Oxohexadecanoyl-[acp] + NADPH + H+ (R04543, EC 1.1.1.100). Catalysed by 3-oxoacyl-[acyl-carrier protein] reductase: fabG.
27. (3R)-3-Hydroxypalmitoyl-[acyl-carrier protein] => trans-Hexadec-2-enoyl-[acp]. (3R)-3-Hydroxypalmitoyl-[acyl-carrier protein] <=> trans-Hexadec-2-enoyl-[acp] + H2O (R04544, EC 4.2.1.59). Catalysed by UDP-3-O-[3-hydroxymyristoyl] N-acetylglucosamine deacetylase / 3-hydroxyacyl-[acyl-carrier-protein] dehydratase: LK994_02775.
28. trans-Hexadec-2-enoyl-[acp] => Hexadecanoyl-[acp]. Hexadecanoyl-[acp] + NAD+ <=> trans-Hexadec-2-enoyl-[acp] + NADH + H+ (R04969, EC 1.3.1.9). Catalysed by enoyl-[acyl-carrier protein] reductase I: LK994_14235; enoyl-[acyl-carrier protein] reductase II: LK994_02115. Alternatively: Hexadecanoyl-[acp] + NADP+ <=> trans-Hexadec-2-enoyl-[acp] + NADPH + H+ (R04970, EC 1.3.1.10). Catalysed by enoyl-[acyl-carrier protein] reductase I: LK994_14235.

Fatty acid biosynthesis, initiation (module M00082, complete in this genome):
1. Acetyl-CoA => Malonyl-CoA. ATP + Acetyl-CoA + HCO3- <=> ADP + Orthophosphate + Malonyl-CoA (R00742, EC 6.4.1.2). Catalysed by acetyl-CoA carboxylase, biotin carboxylase subunit: accC (LK994_10015); acetyl-CoA carboxylase carboxyl transferase subunit alpha: LK994_09240; acetyl-CoA carboxylase carboxyl transferase subunit beta: accD (LK994_08915); acetyl-CoA carboxylase biotin carboxyl carrier protein: accB (LK994_10010).
2. Malonyl-CoA => Malonyl-[acyl-carrier protein]. Malonyl-CoA + Acyl-carrier protein <=> CoA + Malonyl-[acyl-carrier protein] (R01626, EC 2.3.1.39). Catalysed by [acyl-carrier-protein] S-malonyltransferase: fabD (LK994_09910).
3. From the substrate of step 1: Acetyl-CoA => Acetyl-[acyl-carrier protein]. Reaction R01624.
4. Acetyl-[acyl-carrier protein] + Malonyl-[acyl-carrier protein] => Acetoacetyl-[acp]. Reaction R04355 (fabF), as in step 1 of module M00083.
  Alternative to steps 3-4: Acetyl-CoA + Malonyl-[acyl-carrier protein] => Acetoacetyl-[acp]. Acetyl-CoA + Malonyl-[acyl-carrier protein] <=> Acetoacetyl-[acp] + CoA + CO2 (R10707, EC 2.3.1.180). Catalysed by 3-oxoacyl-[acyl-carrier-protein] synthase III: LK994_07560.

Further reactions:
  (S)-3-Hydroxyhexadecanoyl-CoA <=> 3-Oxopalmitoyl-CoA. (S)-3-Hydroxyhexadecanoyl-CoA + NAD+ <=> 3-Oxopalmitoyl-CoA + NADH + H+ (R04737, EC 1.1.1.35). Catalysed by 3-hydroxyacyl-CoA dehydrogenase: LK994_02175.
  3-Oxopalmitoyl-CoA <=> Tetradecanoyl-CoA + Acetyl-CoA. Tetradecanoyl-CoA + Acetyl-CoA <=> CoA + 3-Oxopalmitoyl-CoA (R03991, EC 2.3.1.16). Catalysed by acetyl-CoA acyltransferase: LK994_02585, LK994_13860.
  (S)-3-Hydroxytetradecanoyl-CoA <=> 3-Oxotetradecanoyl-CoA. (S)-3-Hydroxytetradecanoyl-CoA + NAD+ <=> 3-Oxotetradecanoyl-CoA + NADH (R04739, EC 1.1.1.35). Catalysed by 3-hydroxyacyl-CoA dehydrogenase: LK994_02175.
  3-Oxotetradecanoyl-CoA <=> Lauroyl-CoA + Acetyl-CoA. Lauroyl-CoA + Acetyl-CoA <=> CoA + 3-Oxotetradecanoyl-CoA (R03858, EC 2.3.1.16). Catalysed by acetyl-CoA acyltransferase: LK994_02585, LK994_13860.
  (S)-3-Hydroxydodecanoyl-CoA <=> 3-Oxododecanoyl-CoA. (S)-3-Hydroxydodecanoyl-CoA + NAD+ <=> 3-Oxododecanoyl-CoA + NADH + H+ (R04741, EC 1.1.1.35). Catalysed by 3-hydroxyacyl-CoA dehydrogenase: LK994_02175.
  3-Oxododecanoyl-CoA <=> Decanoyl-CoA + Acetyl-CoA. Decanoyl-CoA + Acetyl-CoA <=> CoA + 3-Oxododecanoyl-CoA (R04742, EC 2.3.1.16). Catalysed by acetyl-CoA acyltransferase: LK994_02585, LK994_13860.
  (S)-Hydroxydecanoyl-CoA <=> 3-Oxodecanoyl-CoA. (S)-Hydroxydecanoyl-CoA + NAD+ <=> 3-Oxodecanoyl-CoA + NADH + H+ (R04743, EC 1.1.1.35). Catalysed by 3-hydroxyacyl-CoA dehydrogenase: LK994_02175.
  3-Oxodecanoyl-CoA <=> Octanoyl-CoA + Acetyl-CoA. Octanoyl-CoA + Acetyl-CoA <=> CoA + 3-Oxodecanoyl-CoA (R03778, EC 2.3.1.16). Catalysed by acetyl-CoA acyltransferase: LK994_02585, LK994_13860.
  (S)-3-Hydroxyoctanoyl-CoA <=> 3-Oxooctanoyl-CoA. (S)-3-Hydroxyoctanoyl-CoA + NAD+ <=> 3-Oxooctanoyl-CoA + NADH + H+ (R04745, EC 1.1.1.35). Catalysed by 3-hydroxyacyl-CoA dehydrogenase: LK994_02175.
  3-Oxooctanoyl-CoA <=> Hexanoyl-CoA + Acetyl-CoA. Hexanoyl-CoA + Acetyl-CoA <=> CoA + 3-Oxooctanoyl-CoA (R04747, EC 2.3.1.16). Catalysed by acetyl-CoA acyltransferase: LK994_02585, LK994_13860.
  (S)-Hydroxyhexanoyl-CoA <=> 3-Oxohexanoyl-CoA. (S)-Hydroxyhexanoyl-CoA + NAD+ <=> 3-Oxohexanoyl-CoA + NADH + H+ (R04748, EC 1.1.1.35). Catalysed by 3-hydroxyacyl-CoA dehydrogenase: LK994_02175.
  3-Oxohexanoyl-CoA <=> Butanoyl-CoA + Acetyl-CoA. Acetyl-CoA + Butanoyl-CoA <=> CoA + 3-Oxohexanoyl-CoA (R01177, EC 2.3.1.16, 2.3.1.9). Catalysed by acetyl-CoA C-acetyltransferase: LK994_11580; acetyl-CoA acyltransferase: LK994_02585, LK994_13860.
  (S)-3-Hydroxybutanoyl-CoA <=> Acetoacetyl-CoA. (S)-3-Hydroxybutanoyl-CoA + NAD+ <=> Acetoacetyl-CoA + NADH + H+ (R01975, EC 1.1.1.35). Catalysed by 3-hydroxyacyl-CoA dehydrogenase: LK994_02175.
  Acetoacetyl-CoA <=> Acetyl-CoA. 2 Acetyl-CoA <=> CoA + Acetoacetyl-CoA (R00238, EC 2.3.1.16, 2.3.1.9). Catalysed by acetyl-CoA C-acetyltransferase: LK994_11580; acetyl-CoA acyltransferase: LK994_02585, LK994_13860.
  Hexadecanoic acid => Palmitoyl-CoA. ATP + Hexadecanoic acid + CoA <=> AMP + Palmitoyl-CoA + Diphosphate (R01280, EC 6.2.1.3). Catalysed by long-chain-fatty-acid---CoA ligase: LK994_06120.
  Hexadecanoyl-[acp] => 3-Oxostearoyl-[acp]. Hexadecanoyl-[acp] + Malonyl-[acyl-carrier protein] <=> 3-Oxostearoyl-[acp] + Acyl-carrier protein + CO2 (R07762, EC 2.3.1.179). Catalysed by 3-oxoacyl-[acyl-carrier-protein] synthase II: fabF.
  3-Oxostearoyl-[acp] => (3R)-3-Hydroxyoctadecanoyl-[acyl-carrier protein]. 3-Oxostearoyl-[acp] + NADPH + H+ <=> (3R)-3-Hydroxyoctadecanoyl-[acyl-carrier protein] + NADP+ (R07763, EC 1.1.1.100). Catalysed by 3-oxoacyl-[acyl-carrier protein] reductase: fabG.
  (2E)-Octadecenoyl-[acp] => Octadecanoyl-[acyl-carrier protein]. (2E)-Octadecenoyl-[acp] + NADH + H+ <=> Octadecanoyl-[acyl-carrier protein] + NAD+ (R07765, EC 1.3.1.9). Catalysed by enoyl-[acyl-carrier protein] reductase I: LK994_14235; enoyl-[acyl-carrier protein] reductase II: LK994_02115.
  Links Octadecanoyl-[acyl-carrier protein] and Oleoyl-[acyl-carrier protein]. Octadecanoyl-[acyl-carrier protein] + 2 Reduced ferredoxin + Oxygen + 2 H+ <=> Oleoyl-[acyl-carrier protein] + 2 Oxidized ferredoxin + 2 H2O (R03370, EC 1.14.19.2). Catalysed by acyl-[acyl-carrier protein] desaturase: LK994_14095.

Modules complete in this genome:
  beta-Oxidation, acyl-CoA synthesis (M00086)
  Fatty acid biosynthesis, initiation (M00082)
  Fatty acid biosynthesis, elongation (M00083)
